A KEGG organism pathway
Organism: Chryseobacterium taihuense (Prokaryotes > Bacteria > Bacteroidota > Chryseobacterium)
Derived from the reference map by orthology, which does not show that the pathway is active here.
Only part of this genome's gene assignments is listed here. (part 5 of 6)

## Further reactions
* Acetoacetyl-CoA <=> Acetoacetate. Succinyl-CoA + Acetoacetate <=> Succinate + Acetoacetyl-CoA (R00410, EC 2.8.3.5). Catalysed by 3-oxoacid CoA-transferase subunit A: scoA (NCTC12078_01090); 3-oxoacid CoA-transferase subunit B: scoB (NCTC12078_01089).
* Acetoacetyl-CoA <=> (S)-3-Hydroxybutanoyl-CoA. (S)-3-Hydroxybutanoyl-CoA + NADP+ <=> Acetoacetyl-CoA + NADPH + H+ (R01976, EC 1.1.1.157). Catalysed by 3-hydroxybutyryl-CoA dehydrogenase: fadB2, paaH.
* Propanoyl-CoA <=> 2-Methylacetoacetyl-CoA. Propanoyl-CoA + Acetyl-CoA <=> CoA + 2-Methylacetoacetyl-CoA (R00927, EC 2.3.1.16). Catalysed by acetyl-CoA acyltransferase: fadA.
* Fumarate <=> L-Aspartate. L-Aspartate <=> Fumarate + Ammonia (R00490, EC 4.3.1.1). Catalysed by aspartate ammonia-lyase: aspA (NCTC12078_01344).
* L-Glutamate <=> L-Glutamine. L-Glutamine + H2O <=> L-Glutamate + Ammonia (R00256, EC 6.3.5.5). Catalysed by carbamoyl-phosphate synthase large subunit: carB; carbamoyl-phosphate synthase small subunit: carA.
* 2-Oxoglutaramate <=> 2-Oxoglutarate. 2-Oxoglutaramate + H2O <=> 2-Oxoglutarate + Ammonia (R00269, EC 3.5.1.3). Catalysed by omega-amidase: ramA_2 (NCTC12078_02519).
* L-Glutamate <=> D-Glutamate (R00260, EC 5.1.1.3). Catalysed by glutamate racemase: racE (NCTC12078_01512).
* L-Glutamate <=> (S)-1-Pyrroline-5-carboxylate. (S)-1-Pyrroline-5-carboxylate + NAD+ + 2 H2O <=> L-Glutamate + NADH + H+ (R00707, EC 1.2.1.88). Catalysed by 1-pyrroline-5-carboxylate dehydrogenase: rocA.
* (4R)-4-Hydroxy-2-oxoglutarate <=> L-erythro-4-Hydroxyglutamate. L-erythro-4-Hydroxyglutamate + 2-Oxoglutarate <=> (4R)-4-Hydroxy-2-oxoglutarate + L-Glutamate (R05052, EC 2.6.1.1). Catalysed by aspartate aminotransferase: NCTC12078_00653, NCTC12078_00700, aspC.
* L-erythro-4-Hydroxyglutamate <=> L-1-Pyrroline-3-hydroxy-5-carboxylate. L-1-Pyrroline-3-hydroxy-5-carboxylate + NAD+ + 2 H2O <=> L-erythro-4-Hydroxyglutamate + NADH + H+ (R04444, EC 1.2.1.88). Catalysed by 1-pyrroline-5-carboxylate dehydrogenase: rocA.
* L-erythro-4-Hydroxyglutamate <=> L-1-Pyrroline-3-hydroxy-5-carboxylate. L-1-Pyrroline-3-hydroxy-5-carboxylate + NADP+ + 2 H2O <=> L-erythro-4-Hydroxyglutamate + NADPH + H+ (R04445, EC 1.2.1.88). Catalysed by 1-pyrroline-5-carboxylate dehydrogenase: rocA.
* L-erythro-4-Hydroxyglutamate <=> L-4-Hydroxyglutamate semialdehyde. L-erythro-4-Hydroxyglutamate + NADH + H+ <=> L-4-Hydroxyglutamate semialdehyde + NAD+ + H2O (R05051, EC 1.2.1.88). Catalysed by 1-pyrroline-5-carboxylate dehydrogenase: rocA.
* Glycine <=> L-2-Amino-3-oxobutanoic acid. Acetyl-CoA + Glycine <=> CoA + L-2-Amino-3-oxobutanoic acid (R00371, EC 2.3.1.29). Catalysed by glycine C-acetyltransferase: kbl (NCTC12078_00058), NCTC12078_00523.
* Glycine <=> L-Threonine. L-Threonine <=> Glycine + Acetaldehyde (R00751, EC 4.1.2.48). Catalysed by threonine aldolase: ltaE (NCTC12078_00645).
* Acetate <=> Acetyl adenylate. ATP + Acetate <=> Diphosphate + Acetyl adenylate (R00316, EC 6.2.1.1). Catalysed by acetyl-CoA synthetase: acsA_1.
* Acetyl adenylate <=> Acetyl-CoA. Acetyl adenylate + CoA <=> AMP + Acetyl-CoA (R00236, EC 6.2.1.1). Catalysed by acetyl-CoA synthetase: acsA_1.
* Acetaldehyde <=> Acetate. Acetaldehyde + NAD+ + H2O <=> Acetate + NADH + H+ (R00710, EC 1.2.1.3). Catalysed by aldehyde dehydrogenase (NAD+): calB.
* alpha-D-Ribose 1,2-cyclic phosphate 5-phosphate <=> D-Ribose 1,5-bisphosphate. alpha-D-Ribose 1,2-cyclic phosphate 5-phosphate + H2O <=> D-Ribose 1,5-bisphosphate (R10205, EC 3.1.4.55). Catalysed by phosphoribosyl 1,2-cyclic phosphate phosphodiesterase: phnP (NCTC12078_03397).
* Pyruvate <=> Acetyl-CoA. Pyruvate + CoA + NAD+ <=> Acetyl-CoA + CO2 + NADH + H+ (R00209, EC 1.2.1.104). Catalysed by pyruvate dehydrogenase E1 component subunit alpha: acoA (NCTC12078_00765); pyruvate dehydrogenase E1 component subunit beta: bfmBAB_2 (NCTC12078_01389); dihydrolipoyl dehydrogenase: NCTC12078_00224, pdhD, NCTC12078_02998; pyruvate dehydrogenase E2 component (dihydrolipoyllysine-residue acetyltransferase): pdhC_1 (NCTC12078_00764).
* Pyruvate <=> L-Cysteine. L-Cysteine + H2O <=> Hydrogen sulfide + Pyruvate + Ammonia (R00782, EC 4.4.1.1). Catalysed by cystathionine gamma-lyase: metC.
* L-Cystine <=> Thiocysteine. L-Cystine + H2O <=> Pyruvate + Ammonia + Thiocysteine (R02408, EC 4.4.1.1). Catalysed by cystathionine gamma-lyase: metC.
* L-Cysteate <=> 3-Sulfopyruvate. L-Cysteate + 2-Oxoglutarate <=> 3-Sulfopyruvate + L-Glutamate (R02433, EC 2.6.1.1). Catalysed by aspartate aminotransferase: NCTC12078_00653, NCTC12078_00700, aspC.
* D-Alanine <=> D-Alanyl-D-alanine. ATP + 2 D-Alanine <=> ADP + Orthophosphate + D-Alanyl-D-alanine (R01150, EC 6.3.2.4). Catalysed by D-alanine-D-alanine ligase: ddl (NCTC12078_01520).
* Pyruvate <=> Mercaptopyruvate. Mercaptopyruvate + Thioredoxin <=> Hydrogen sulfide + Pyruvate + Thioredoxin disulfide (R03105, EC 2.8.1.2). Catalysed by thiosulfate/3-mercaptopyruvate sulfurtransferase: sseA (NCTC12078_02393).
* 3-Sulfinylpyruvate <=> 3-Sulfino-L-alanine. 3-Sulfino-L-alanine + 2-Oxoglutarate <=> 3-Sulfinylpyruvate + L-Glutamate (R02619, EC 2.6.1.1). Catalysed by aspartate aminotransferase: NCTC12078_00653, NCTC12078_00700, aspC.
* L-Cysteine + [Enzyme]-cysteine <=> [Enzyme]-S-sulfanylcysteine. [Enzyme]-cysteine + L-Cysteine <=> [Enzyme]-S-sulfanylcysteine + L-Alanine (R07460, EC 2.8.1.7). Catalysed by cysteine desulfurase: iscS (NCTC12078_02986).
* Mercaptopyruvate <=> L-Cysteine. L-Cysteine + 2-Oxoglutarate <=> Mercaptopyruvate + Glutamate (R00896, EC 2.6.1.1). Catalysed by aspartate aminotransferase: NCTC12078_00653, NCTC12078_00700, aspC.
* Methylglyoxal <=> Hydroxyacetone. Methylglyoxal + NADPH + H+ <=> Hydroxyacetone + NADP+ (R02528, EC 1.1.1.-). Catalysed by NADP-dependent alcohol dehydrogenase: yqhD (NCTC12078_00548).
* Phosphoenolpyruvate <=> Pyruvate. Nucleoside triphosphate + Pyruvate <=> NDP + Phosphoenolpyruvate (R02320, EC 2.7.1.40). Catalysed by pyruvate kinase: pyk.
* Oxaloacetate <=> L-Aspartate. L-Aspartate + H2O + Oxygen <=> Oxaloacetate + Ammonia + Hydrogen peroxide (R00357, EC 1.4.3.16). Catalysed by L-aspartate oxidase: nadB.
* 2-Oxoglutarate <=> Succinyl-CoA. 2-Oxoglutarate + CoA + NAD+ <=> Succinyl-CoA + CO2 + NADH + H+ (R08549, EC 1.2.1.105). Catalysed by 2-oxoglutarate dehydrogenase E1 component: sucA; dihydrolipoyl dehydrogenase: NCTC12078_00224, pdhD, NCTC12078_02998; 2-oxoglutarate dehydrogenase E2 component (dihydrolipoamide succinyltransferase): sucB, pdhC_2.
* 2-Hydroxy-2,4-pentadienoate <=> 2-Hydroxy-6-oxonona-2,4-diene-1,9-dioate. 2-Hydroxy-2,4-pentadienoate + Succinate <=> 2-Hydroxy-6-oxonona-2,4-diene-1,9-dioate + H2O (R02603, EC 3.7.1.14). Catalysed by 2-hydroxy-6-oxonona-2,4-dienedioate hydrolase: hsaD.
* (S)-Methylmalonate semialdehyde <=> Methylmalonate. (S)-Methylmalonate semialdehyde + NAD+ + H2O <=> Methylmalonate + NADH + H+ (R03869, EC 1.2.1.3). Catalysed by aldehyde dehydrogenase (NAD+): calB.
* Phenylpyruvate <=> 2-Hydroxyphenylacetate. Phenylpyruvate + Oxygen <=> 2-Hydroxyphenylacetate + CO2 (R01372, EC 1.13.11.27). Catalysed by 4-hydroxyphenylpyruvate dioxygenase: hpd.
* L-Phenylalanine <=> 2-Phenylacetamide. L-Phenylalanine + Oxygen <=> 2-Phenylacetamide + CO2 (R00698, EC 1.11.1.21). Catalysed by catalase-peroxidase: katG (NCTC12078_00904).
* Mandelonitrile <=> Prunasin. Prunasin + H2O <=> Mandelonitrile + D-Glucose (R02558, EC 3.2.1.21). Catalysed by beta-glucosidase: bglB (NCTC12078_00195), bglX_1 (NCTC12078_00585), bglX_2 (NCTC12078_00862).
* Prunasin <=> Amygdalin. Prunasin + D-Glucose <=> Amygdalin + H2O (R02985, EC 3.2.1.21). Catalysed by beta-glucosidase: bglB, bglX_1, bglX_2.
* Quercetin <=> Isoquercitrin. Isoquercitrin + H2O <=> Quercetin + beta-D-Glucose (R13065, EC 3.2.1.21). Catalysed by beta-glucosidase: bglB, bglX_1, bglX_2.
* 4-Coumaryl alcohol <=> p-Hydroxyphenyl lignin (R04007, EC 1.11.1.21). Catalysed by catalase-peroxidase: katG.
* Coniferyl alcohol <=> Guaiacyl lignin (R02596, EC 1.11.1.21). Catalysed by catalase-peroxidase: katG.
* Sinapyl alcohol <=> Syringyl lignin (R03919, EC 1.11.1.21). Catalysed by catalase-peroxidase: katG.
* Itaconate <=> Itaconyl-CoA. ATP + Itaconate + CoA <=> ADP + Orthophosphate + Itaconyl-CoA (R02404, EC 6.2.1.5). Catalysed by succinyl-CoA synthetase alpha subunit: sucD; succinyl-CoA synthetase beta subunit: sucC.
* GTP <=> Guanosine 3'-diphosphate 5'-triphosphate. ATP + GTP <=> AMP + Guanosine 3'-diphosphate 5'-triphosphate (R00429, EC 2.7.6.5). Catalysed by GTP diphosphokinase / guanosine-3',5'-bis(diphosphate) 3'-diphosphatase: spoT (NCTC12078_00434).
* Guanosine 3'-diphosphate 5'-triphosphate <=> Guanosine 3',5'-bis(diphosphate). Guanosine 3'-diphosphate 5'-triphosphate + H2O <=> Guanosine 3',5'-bis(diphosphate) + Orthophosphate (R03409, EC 3.6.1.11, 3.6.1.40). Catalysed by exopolyphosphatase / guanosine-5'-triphosphate,3'-diphosphate pyrophosphatase: ppx (NCTC12078_00317).
* Guanosine 3',5'-bis(diphosphate) <=> GDP. Guanosine 3',5'-bis(diphosphate) + H2O <=> GDP + Diphosphate (R00336, EC 3.1.7.2). Catalysed by GTP diphosphokinase / guanosine-3',5'-bis(diphosphate) 3'-diphosphatase: spoT.
* GDP <=> GTP. GTP + Pyruvate <=> GDP + Phosphoenolpyruvate (R00430, EC 2.7.1.40). Catalysed by pyruvate kinase: pyk.
* GTP <=> 3',5'-Cyclic GMP. GTP <=> 3',5'-Cyclic GMP + Diphosphate (R00434, EC 4.6.1.1). Catalysed by adenylate cyclase: cya_2 (NCTC12078_00906).
* Guanine <=> GMP. GMP + Diphosphate <=> Guanine + 5-Phospho-alpha-D-ribose 1-diphosphate (R01229, EC 2.4.2.8). Catalysed by hypoxanthine phosphoribosyltransferase: hpt (NCTC12078_00110).
* Xanthine <=> Xanthosine 5'-phosphate. Xanthosine 5'-phosphate + Diphosphate <=> Xanthine + 5-Phospho-alpha-D-ribose 1-diphosphate (R02142, EC 2.4.2.8). Catalysed by hypoxanthine phosphoribosyltransferase: hpt.
* Xanthosine 5'-phosphate <=> Xanthosine. Xanthosine 5'-phosphate + H2O <=> Xanthosine + Orthophosphate (R02719, EC 3.1.3.5). Catalysed by 5'-nucleotidase: yfkN; 5'/3'-nucleotidase: surE.
* Xanthosine <=> Xanthine. Xanthosine + Orthophosphate <=> Xanthine + alpha-D-Ribose 1-phosphate (R02297, EC 2.4.2.1). Catalysed by purine-nucleoside phosphorylase: deoD.
* dGTP <=> dGMP. dGTP + H2O <=> dGMP + Diphosphate (R01855, EC 3.6.1.-). Catalysed by XTP/dITP diphosphohydrolase: NCTC12078_03280.
* dGTP <=> Deoxyguanosine. dGTP + H2O <=> Deoxyguanosine + Triphosphate (R01856, EC 3.1.5.1). Catalysed by dGTPase: dgt (NCTC12078_01033).
* Deoxyguanosine <=> dGMP. dGMP + H2O <=> Deoxyguanosine + Orthophosphate (R01968, EC 3.1.3.5). Catalysed by 5'-nucleotidase: yfkN; 5'/3'-nucleotidase: surE.
* Deoxyguanosine <=> Guanine. Deoxyguanosine + Orthophosphate <=> Guanine + 2-Deoxy-D-ribose 1-phosphate (R01969, EC 2.4.2.1). Catalysed by purine-nucleoside phosphorylase: deoD.
* Dihydrofolate <=> Folate. Dihydrofolate + NAD+ <=> Folate + NADH + H+ (R02235, EC 1.5.1.3). Catalysed by dihydrofolate reductase: dhfrIII.
* Folate <=> Tetrahydrofolate. Tetrahydrofolate + 2 NAD+ <=> Folate + 2 NADH + 2 H+ (R00937, EC 1.5.1.3). Catalysed by dihydrofolate reductase: dhfrIII.
* Folinic acid <=> 5,10-Methenyltetrahydrofolate. ATP + Folinic acid + H+ <=> ADP + Orthophosphate + 5,10-Methenyltetrahydrofolate (R02301, EC 6.3.3.2). Catalysed by 5-formyltetrahydrofolate cyclo-ligase: ygfA (NCTC12078_01818).
* Tetrahydrofolate <=> 10-Formyltetrahydrofolate. L-Methionyl-tRNA + 10-Formyltetrahydrofolate <=> Tetrahydrofolate + N-Formylmethionyl-tRNA (R03940, EC 2.1.2.9). Catalysed by methionyl-tRNA formyltransferase: fmt_1 (NCTC12078_00635), fmt_2 (NCTC12078_03223).
* Tetrahydrofolate <=> 5,10-Methenyltetrahydrofolate. 5'-Phosphoribosylglycinamide + 5,10-Methenyltetrahydrofolate + H2O <=> 5'-Phosphoribosyl-N-formylglycinamide + Tetrahydrofolate (R04326, EC 2.1.2.2). Catalysed by phosphoribosylglycinamide formyltransferase 1: purN.
* Folate <=> Tetrahydrofolate. Tetrahydrofolate + 2 NADP+ <=> Folate + 2 NADPH + 2 H+ (R00940, EC 1.5.1.3). Catalysed by dihydrofolate reductase: dhfrIII.
* Dihydrofolate <=> Folate. Dihydrofolate + NADP+ <=> Folate + NADPH + H+ (R02236, EC 1.5.1.3). Catalysed by dihydrofolate reductase: dhfrIII.
* Thiosulfate <=> Sulfite. Thiosulfate + Cyanide ion <=> Sulfite + Thiocyanate (R01931, EC 2.8.1.1). Catalysed by thiosulfate/3-mercaptopyruvate sulfurtransferase: sseA; thiosulfate sulfurtransferase: pspE (NCTC12078_03490).
* Adenosine <=> Adenine. Adenosine + Orthophosphate <=> Adenine + alpha-D-Ribose 1-phosphate (R01561, EC 2.4.2.1). Catalysed by purine-nucleoside phosphorylase: deoD.
* AMP <=> Adenine. AMP + Diphosphate <=> Adenine + 5-Phospho-alpha-D-ribose 1-diphosphate (R00190, EC 2.4.2.7). Catalysed by adenine phosphoribosyltransferase: apt (NCTC12078_02445).
* ATP <=> 3',5'-Cyclic AMP. ATP <=> 3',5'-Cyclic AMP + Diphosphate (R00089, EC 4.6.1.1). Catalysed by adenylate cyclase: cya_2.
* dATP <=> dADP. dATP + Pyruvate <=> dADP + Phosphoenolpyruvate (R01138, EC 2.7.1.40). Catalysed by pyruvate kinase: pyk.
* dADP <=> dAMP. ATP + dAMP <=> ADP + dADP (R01547, EC 2.7.4.3). Catalysed by adenylate kinase: adk.
* dAMP <=> Deoxyadenosine. dAMP + H2O <=> Deoxyadenosine + Orthophosphate (R02088, EC 3.1.3.5). Catalysed by 5'-nucleotidase: yfkN; 5'/3'-nucleotidase: surE.
* Deoxyadenosine <=> Adenine. Deoxyadenosine + Orthophosphate <=> Adenine + 2-Deoxy-D-ribose 1-phosphate (R02557, EC 2.4.2.1). Catalysed by purine-nucleoside phosphorylase: deoD.
* dAMP <=> Deoxyadenosine. ATP + Deoxyadenosine <=> ADP + dAMP (R02089, EC 2.7.1.76). Catalysed by deoxyadenosine/deoxycytidine kinase: dck (NCTC12078_00028).
* L-Methionine <=> Methanethiol. L-Methionine + H2O <=> Methanethiol + Ammonia + 2-Oxobutanoate (R00654, EC 4.4.1.11). Catalysed by methionine-gamma-lyase: mccB (NCTC12078_00826).
* L-Methionine <=> L-Methionine S-oxide. L-Methionine + Thioredoxin disulfide + H2O <=> L-Methionine S-oxide + Thioredoxin (R02025, EC 1.8.4.14). Catalysed by L-methionine (R)-S-oxide reductase: msrC (NCTC12078_03395).
* Cob(I)yrinate a,c diamide <=> Adenosyl cobyrinate a,c diamide. Cob(I)yrinate a,c diamide + ATP <=> Adenosyl cobyrinate a,c diamide + Triphosphate (R05220, EC 2.5.1.17). Catalysed by cob(I)alamin adenosyltransferase: yvqK.
* 1-(5'-Phosphoribosyl)-5-amino-4-imidazolecarboxamide <=> 5-Amino-4-imidazolecarboxyamide. 1-(5'-Phosphoribosyl)-5-amino-4-imidazolecarboxamide + Diphosphate <=> 5-Amino-4-imidazolecarboxyamide + 5-Phospho-alpha-D-ribose 1-diphosphate (R04378, EC 2.4.2.7). Catalysed by adenine phosphoribosyltransferase: apt.
* Hypoxanthine <=> Deoxyinosine. Deoxyinosine + Orthophosphate <=> Hypoxanthine + 2-Deoxy-D-ribose 1-phosphate (R02748, EC 2.4.2.1). Catalysed by purine-nucleoside phosphorylase: deoD.
* IMP <=> Hypoxanthine. IMP + Diphosphate <=> Hypoxanthine + 5-Phospho-alpha-D-ribose 1-diphosphate (R01132, EC 2.4.2.8). Catalysed by hypoxanthine phosphoribosyltransferase: hpt.
* IMP <=> GMP. IMP + Ammonia + NADP+ <=> GMP + NADPH + H+ (R01134, EC 1.7.1.7). Catalysed by GMP reductase: guaC (NCTC12078_02279).
* Dimethylallyl diphosphate <=> tRNA containing 6-isopentenyladenosine. Dimethylallyl diphosphate + tRNA adenine <=> Diphosphate + tRNA containing 6-isopentenyladenosine (R01122, EC 2.5.1.75). Catalysed by tRNA dimethylallyltransferase: miaA (NCTC12078_03322).
* 3-Methyl-2-oxobutanoic acid <=> [Dihydrolipoyllysine-residue (2-methylpropanoyl)transferase] S-(2-methylpropanoyl)dihydrolipoyllysine. 3-Methyl-2-oxobutanoic acid + Enzyme N6-(lipoyl)lysine <=> [Dihydrolipoyllysine-residue (2-methylpropanoyl)transferase] S-(2-methylpropanoyl)dihydrolipoyllysine + CO2 (R01701, EC 1.2.4.4). Catalysed by 2-oxoisovalerate dehydrogenase E1 component: bfmBAB_1.
* 2-Oxobutanoate <=> 2-(alpha-Hydroxypropyl)thiamine diphosphate. 2-Oxobutanoate + Thiamin diphosphate <=> 2-(alpha-Hydroxypropyl)thiamine diphosphate + CO2 (R10996, EC 1.2.4.4). Catalysed by 2-oxoisovalerate dehydrogenase E1 component: bfmBAB_1.
* 2-(alpha-Hydroxypropyl)thiamine diphosphate <=> Enzyme N6-(S-propyldihydrolipoyl)lysine. 2-(alpha-Hydroxypropyl)thiamine diphosphate + Enzyme N6-(lipoyl)lysine <=> Enzyme N6-(S-propyldihydrolipoyl)lysine + Thiamin diphosphate (R10997, EC 1.2.4.4). Catalysed by 2-oxoisovalerate dehydrogenase E1 component: bfmBAB_1.
* (S)-3-Methyl-2-oxopentanoic acid <=> [Dihydrolipoyllysine-residue (2-methylpropanoyl)transferase] S-(2-methylbutanoyl)dihydrolipoyllysine. (S)-3-Methyl-2-oxopentanoic acid + Enzyme N6-(lipoyl)lysine <=> [Dihydrolipoyllysine-residue (2-methylpropanoyl)transferase] S-(2-methylbutanoyl)dihydrolipoyllysine + CO2 (R04225, EC 1.2.4.4). Catalysed by 2-oxoisovalerate dehydrogenase E1 component: bfmBAB_1.
* D-Fructose 1-phosphate <=> Glycerone phosphate. D-Fructose 1-phosphate <=> Glycerone phosphate + D-Glyceraldehyde (R02568, EC 4.1.2.13). Catalysed by fructose-bisphosphate aldolase, class II: fba.
* beta-D-Glucose <=> beta-D-Glucose 6-phosphate. ATP + beta-D-Glucose <=> ADP + beta-D-Glucose 6-phosphate (R01600, EC 2.7.1.2). Catalysed by glucokinase: glk; glucokinase: glcK.
* alpha-D-Glucose <=> Dextrin. Dextrin + H2O <=> D-Glucose + Dextrin (R01791, EC 3.2.1.3). Catalysed by glucan 1,4-alpha-glucosidase: NCTC12078_00320, NCTC12078_00501.
* CTP <=> CMP. CTP + H2O <=> CMP + Diphosphate (R00515, EC 3.6.1.-). Catalysed by nucleoside triphosphate pyrophosphatase: maf (NCTC12078_02171).
* CMP <=> Cytidine. CMP + H2O <=> Cytidine + Orthophosphate (R00511, EC 3.1.3.5). Catalysed by 5'-nucleotidase: yfkN; 5'/3'-nucleotidase: surE.
* Cytidine <=> Uridine. Cytidine + H2O <=> Uridine + Ammonia (R01878, EC 3.5.4.5). Catalysed by cytidine deaminase: cdd (NCTC12078_00065).
* CMP <=> Cytidine. ATP + Cytidine <=> ADP + CMP (R00513, EC 2.7.1.48). Catalysed by uridine kinase: udk (NCTC12078_00814).
* CMP <=> Cytidine. UTP + Cytidine <=> UDP + CMP (R00516). Catalysed by uridine kinase: udk.
* CMP <=> Cytidine. GTP + Cytidine <=> GDP + CMP (R00517, EC 2.7.1.48). Catalysed by uridine kinase: udk.
* CMP <=> Cytidine. dATP + Cytidine <=> dADP + CMP (R01548). Catalysed by uridine kinase: udk.
* CMP <=> Cytidine. dGTP + Cytidine <=> dGDP + CMP (R02091). Catalysed by uridine kinase: udk.
* CMP <=> Cytidine. dCTP + Cytidine <=> dCDP + CMP (R02371). Catalysed by uridine kinase: udk.
* CMP <=> Cytidine. dUTP + Cytidine <=> dUDP + CMP (R02372). Catalysed by uridine kinase: udk.
* CDP <=> CMP. ATP + CMP <=> ADP + CDP (R00512, EC 2.7.4.25). Catalysed by CMP/dCMP kinase: cmk (NCTC12078_00608).
* dUMP <=> dCMP. dCMP + H2O <=> dUMP + Ammonia (R01663, EC 3.5.4.12). Catalysed by dCMP deaminase: ribD_2 (NCTC12078_01914).
* L-Serine <=> Dehydroalanine. L-Serine <=> Dehydroalanine + H2O (R00590, EC 4.3.1.17). Catalysed by L-serine dehydratase: tdcG.
* L-Serine <=> L-Cysteine. L-Serine + Hydrogen sulfide <=> L-Cysteine + H2O (R00891, EC 4.2.1.22). Catalysed by cystathionine beta-synthase: cbs_1, cbs_2.
* L-Serine <=> 5,10-Methylenetetrahydromethanopterin. L-Serine + 5,6,7,8-Tetrahydromethanopterin <=> 5,10-Methylenetetrahydromethanopterin + Glycine + H2O (R09099, EC 2.1.2.1). Catalysed by glycine hydroxymethyltransferase: glyA.
* N-Acetyl-D-glucosamine <=> N-Acetyl-alpha-D-glucosamine 1-phosphate. N-Acetyl-D-glucosamine + ATP <=> N-Acetyl-alpha-D-glucosamine 1-phosphate + ADP (R08968, EC 2.7.1.162, 2.7.1.-). Catalysed by N-acetylmuramate 1-kinase: NCTC12078_02605.
* Chitobiose <=> N-Acetyl-D-glucosamine. Chitobiose + H2O <=> 2 N-Acetyl-D-glucosamine (R00022, EC 3.2.1.52). Catalysed by beta-N-acetylhexosaminidase: ybbD (NCTC12078_01567); hexosaminidase: exo_I.
* Uroporphyrinogen I <=> Coproporphyrinogen I. Uroporphyrinogen I <=> Coproporphyrinogen I + 4 CO2 (R04972, EC 4.1.1.37). Catalysed by uroporphyrinogen decarboxylase: hemE.
* Hydroxyproline <=> L-1-Pyrroline-3-hydroxy-5-carboxylate. Hydroxyproline + NAD+ <=> L-1-Pyrroline-3-hydroxy-5-carboxylate + NADH + H+ (R03291, EC 1.5.1.2). Catalysed by pyrroline-5-carboxylate reductase: proC.
* Hydroxyproline <=> L-1-Pyrroline-3-hydroxy-5-carboxylate. Hydroxyproline + NADP+ <=> L-1-Pyrroline-3-hydroxy-5-carboxylate + NADPH + H+ (R03293, EC 1.5.1.2). Catalysed by pyrroline-5-carboxylate reductase: proC.
* alpha-D-Ribose 1-phosphate <=> D-Ribose 5-phosphate (R01057, EC 5.4.2.2). Catalysed by phosphoglucomutase: pgcA.
* UMP <=> UTP. UTP + H2O <=> UMP + Diphosphate (R00662, EC 3.6.1.-). Catalysed by nucleoside triphosphate pyrophosphatase: maf.
* UMP <=> Uridine. UMP + H2O <=> Uridine + Orthophosphate (R00963, EC 3.1.3.5). Catalysed by 5'-nucleotidase: yfkN; 5'/3'-nucleotidase: surE.
* UMP <=> Uracil. UMP + Diphosphate <=> Uracil + 5-Phospho-alpha-D-ribose 1-diphosphate (R00966, EC 2.4.2.9). Catalysed by uracil phosphoribosyltransferase: upp (NCTC12078_01123).
* UMP <=> Uridine. UTP + Uridine <=> UDP + UMP (R00967). Catalysed by uridine kinase: udk.
* UMP <=> Uridine. GTP + Uridine <=> GDP + UMP (R00968, EC 2.7.1.48). Catalysed by uridine kinase: udk.
* UMP <=> Uridine. ITP + Uridine <=> IDP + UMP (R00970). Catalysed by uridine kinase: udk.
* UMP <=> Uridine. dGTP + Uridine <=> dGDP + UMP (R01880). Catalysed by uridine kinase: udk.
* UMP <=> Uridine. dTTP + Uridine <=> dTDP + UMP (R02097). Catalysed by uridine kinase: udk.
* UMP <=> Uridine. dCTP + Uridine <=> dCDP + UMP (R02327). Catalysed by uridine kinase: udk.
* UMP <=> Uridine. dUTP + Uridine <=> dUDP + UMP (R02332). Catalysed by uridine kinase: udk.
* Thiamin diphosphate <=> Thiamin monophosphate. Thiamin diphosphate + H2O <=> Thiamin monophosphate + Orthophosphate (R00615, EC 3.6.1.-). Catalysed by ribosome biogenesis GTPase / thiamine phosphate phosphatase: rsgA.
* Thiamin diphosphate <=> Thiamin triphosphate. Thiamin diphosphate + ADP <=> Thiamin triphosphate + AMP (R11319, EC 2.7.4.3). Catalysed by adenylate kinase: adk.
* 2-Polyprenyl-6-methoxy-1,4-benzoquinone <=> 2-Polyprenyl-3-methyl-6-methoxy-1,4-benzoquinone. 2-Polyprenyl-6-methoxy-1,4-benzoquinone + S-Adenosyl-L-methionine <=> 2-Polyprenyl-3-methyl-6-methoxy-1,4-benzoquinone + S-Adenosyl-L-homocysteine (R08774). Catalysed by demethylmenaquinone methyltransferase / 2-methoxy-6-polyprenyl-1,4-benzoquinol methylase: ubiE_1.
* Links Ubiquinol and Ubiquinone. 2 Ubiquinol + Oxygen + 4 H+ <=> 2 Ubiquinone + 2 H2O + 4 H+ (R11325, EC 7.1.1.7). Catalysed by cytochrome bd ubiquinol oxidase subunit I: cydA (NCTC12078_00199); cytochrome bd ubiquinol oxidase subunit II: cydB (NCTC12078_00198).
* meso-2,6-Diaminoheptanedioate <=> UDP-N-acetylmuramoyl-L-alanyl-gamma-D-glutamyl-meso-2,6-diaminopimelate. ATP + UDP-N-acetylmuramoyl-L-alanyl-D-glutamate + meso-2,6-Diaminoheptanedioate <=> ADP + Orthophosphate + UDP-N-acetylmuramoyl-L-alanyl-gamma-D-glutamyl-meso-2,6-diaminopimelate (R02788, EC 6.3.2.13). Catalysed by UDP-N-acetylmuramoyl-L-alanyl-D-glutamate--2,6-diaminopimelate ligase: murE (NCTC12078_02049).
* UDP-N-acetylmuramoyl-L-alanyl-gamma-D-glutamyl-meso-2,6-diaminopimelate <=> UDP-N-acetylmuramoyl-L-alanyl-D-glutamyl-6-carboxy-L-lysyl-D-alanyl-D-alanine. ATP + UDP-N-acetylmuramoyl-L-alanyl-gamma-D-glutamyl-meso-2,6-diaminopimelate + D-Alanyl-D-alanine <=> ADP + Orthophosphate + UDP-N-acetylmuramoyl-L-alanyl-D-glutamyl-6-carboxy-L-lysyl-D-alanyl-D-alanine (R04617, EC 6.3.2.10). Catalysed by Alr-MurF fusion protein: alr (NCTC12078_02202); UDP-N-acetylmuramoyl-tripeptide--D-alanyl-D-alanine ligase: murF (NCTC12078_03312).
* UDP-N-acetylmuramoyl-L-alanyl-D-glutamyl-6-carboxy-L-lysyl-D-alanyl-D-alanine <=> Undecaprenyl-diphospho-N-acetylmuramoyl-L-alanyl-D-glutamyl-meso-2,6-diaminopimeloyl-D-alanyl-D-alanine. UDP-N-acetylmuramoyl-L-alanyl-D-glutamyl-6-carboxy-L-lysyl-D-alanyl-D-alanine + di-trans,poly-cis-Undecaprenyl phosphate <=> UMP + Undecaprenyl-diphospho-N-acetylmuramoyl-L-alanyl-D-glutamyl-meso-2,6-diaminopimeloyl-D-alanyl-D-alanine (R05630, EC 2.7.8.13). Catalysed by phospho-N-acetylmuramoyl-pentapeptide-transferase: mraY (NCTC12078_02050).
* Undecaprenyl-diphospho-N-acetylmuramoyl-L-alanyl-D-glutamyl-meso-2,6-diaminopimeloyl-D-alanyl-D-alanine <=> Undecaprenyl-diphospho-N-acetylmuramoyl-(N-acetylglucosamine)-L-alanyl-D-glutamyl-meso-2,6-diaminopimeloyl-D-alanyl-D-alanine. Undecaprenyl-diphospho-N-acetylmuramoyl-L-alanyl-D-glutamyl-meso-2,6-diaminopimeloyl-D-alanyl-D-alanine + UDP-N-acetyl-alpha-D-glucosamine <=> Undecaprenyl-diphospho-N-acetylmuramoyl-(N-acetylglucosamine)-L-alanyl-D-glutamyl-meso-2,6-diaminopimeloyl-D-alanyl-D-alanine + UDP (R05032, EC 2.4.1.227). Catalysed by UDP-N-acetylglucosamine--N-acetylmuramyl-(pentapeptide) pyrophosphoryl-undecaprenol N-acetylglucosamine transferase: murG (NCTC12078_02054).
* alpha,alpha-Trehalose <=> D-Glucose. alpha,alpha-Trehalose + H2O <=> 2 D-Glucose (R00010, EC 3.2.1.28). Catalysed by alpha,alpha-trehalase: treF (NCTC12078_01193).
* Cellobiose <=> D-Glucose. Cellobiose + H2O <=> 2 D-Glucose (R00306, EC 3.2.1.21). Catalysed by beta-glucosidase: bglB, bglX_1, bglX_2.
* Cellulose <=> Cellodextrin. Cellulose + H2O <=> Cellulose + Cellodextrin (R11307, EC 3.2.1.4). Catalysed by endoglucanase: NCTC12078_01138.
* Cellodextrin <=> Cellobiose. Cellodextrin + (n-2) H2O <=> (n-2) D-Glucose + Cellobiose (R02887, EC 3.2.1.21). Catalysed by beta-glucosidase: bglB, bglX_1, bglX_2.
* Cellodextrin <=> Cellobiose (R11308, EC 3.2.1.4). Catalysed by endoglucanase: NCTC12078_01138.
* 1,3-beta-D-Glucan <=> D-Glucose. 1,3-beta-D-Glucan + H2O <=> D-Glucose + 1,3-beta-D-Glucan (R00308, EC 3.2.1.58). Catalysed by glucan 1,3-beta-glucosidase: NCTC12078_02088.
* beta-D-Glucoside <=> D-Glucose. beta-D-Glucoside + H2O <=> D-Glucose + ROH (R03527, EC 3.2.1.21). Catalysed by beta-glucosidase: bglB, bglX_1, bglX_2.
* D-Glucuronolactone <=> D-Glucarate. D-Glucuronolactone + NAD+ + 2 H2O <=> D-Glucarate + NADH + H+ (R02957, EC 1.2.1.3). Catalysed by aldehyde dehydrogenase (NAD+): calB.
* O-Succinyl-L-homoserine <=> L-Homocysteine. O-Succinyl-L-homoserine + Hydrogen sulfide <=> L-Homocysteine + Succinate (R01288, EC 2.5.1.-). Catalysed by O-succinylhomoserine sulfhydrylase: metZ (NCTC12078_01618).
* Indole-3-acetaldehyde <=> Indole-3-acetate. Indole-3-acetaldehyde + NAD+ + H2O <=> Indole-3-acetate + NADH + H+ (R02678, EC 1.2.1.3). Catalysed by aldehyde dehydrogenase (NAD+): calB.
* Phenylacetyl-CoA <=> Phenylacetic acid. Phenylacetyl-CoA + H2O <=> Phenylacetic acid + CoA (R09840, EC 3.1.2.-). Catalysed by acyl-CoA thioesterase: paaI (NCTC12078_02921).
* 3-Hydroxyanthranilate <=> Cinnavalininate. 2 3-Hydroxyanthranilate + 4 Oxygen <=> Cinnavalininate + 2 Superoxide + 2 Hydrogen peroxide + 2 H+ (R02670, EC 1.11.1.21, 1.11.1.6). Catalysed by catalase: katE (NCTC12078_00750), katA (NCTC12078_01916); catalase-peroxidase: katG.
* Nicotinate D-ribonucleotide <=> Nicotinate. Nicotinate D-ribonucleotide + Diphosphate + ADP + Orthophosphate <=> Nicotinate + 5-Phospho-alpha-D-ribose 1-diphosphate + ATP + H2O + H+ (R01724, EC 6.3.4.21). Catalysed by nicotinate phosphoribosyltransferase: pncB2 (NCTC12078_01808).
* Nicotinate <=> Nicotinamide. Nicotinamide + H2O <=> Nicotinate + Ammonia (R01268, EC 3.5.1.19). Catalysed by nicotinamidase/pyrazinamidase: NCTC12078_00556.
* Nicotinate D-ribonucleotide <=> Nicotinate D-ribonucleoside. Nicotinate D-ribonucleotide + H2O <=> Nicotinate D-ribonucleoside + Orthophosphate (R03346, EC 3.1.3.5). Catalysed by 5'-nucleotidase: yfkN; 5'/3'-nucleotidase: surE.
* Nicotinate D-ribonucleoside <=> Nicotinate. Nicotinate D-ribonucleoside + Orthophosphate <=> Nicotinate + alpha-D-Ribose 1-phosphate + H+ (R02295, EC 2.4.2.1). Catalysed by purine-nucleoside phosphorylase: deoD.
* NAD+ <=> NADP+. ATP + NAD+ <=> ADP + NADP+ (R00104, EC 2.7.1.23). Catalysed by NAD+ kinase: ppnK (NCTC12078_02324).
* NAD+ <=> Nicotinamide. NAD+ + Histone N6-acetyl-L-lysine + H2O <=> Nicotinamide + Histone-L-lysine + O-Acetyl-ADP-ribose + H+ (R10633, EC 2.3.1.286). Catalysed by NAD-dependent protein deacetylase/lipoamidase: cobB (NCTC12078_02153).

This pathway is Metabolic pathways - Chryseobacterium taihuense.
KEGG pathway ctai01100
